Organism: Bacteroides coprocola
Category: Metabolite Pathway / Metabolic
Propagated by homology from SMP0000926

Description
The biosynthesis of phosphoribosyl pyrophosphate begins as a product of the pentose phosphate and D-ribose 5-phosphate interaction. When catalyzed with a phosphopentomutase, the product is a ribose 1-phosphate. Ribose 1-phosphate can interact spontaneously with ATP resulting in a release of hydrogen ion, ADP and a ribose 1,5-biphosphate. Ribose 1,5-biphosphate is then phosphorylated through a ribose 1,5-bisphosphokinase resulting in the release of ADP and phosphoribosyl pyrophosphate. Phosphoribosyl pyrophosphate will then participate in the purine nucleotides de novo biosynthesis pathway. Alternatively pentose phosphate and D-ribose 5-phosphate's interaction can be phosphorylated through an ATP driven ribose-phosphate diphosphokinase resulting in a release of a hydrogen ion, an AMP and a phosphoribosyl pyrophosphate which will again participate in the purine nucleotides de novo biosynthesis pathway.

Pathway: PRPP Biosynthesis (SMP0426526)